Bile acid metabolism in Bifidobacterium longum DJO10A
Subsystem of Bifidobacterium longum DJO10A (maitevs/proyecto_redes), a genome-scale metabolic model of Bifidobacterium longum DJO10A. It holds 8 reactions.
The model file names no subsystems; reactions are grouped by the subsystem or pathway that their identifiers have in BiGG, VMH, KEGG or MetaCyc, so a group may be only a fragment of its pathway.

1. Glycochenodeoxycholate hydrolysis by bile salt hydrolase (EC 3.5.1.24) (GCDCHOLBHSe)
   Water + Chenodeoxycholic acid glycine conjugate -> Glycine + Chenodeoxycholate  (extracellular)

2. Glycocholate hydrolysis by bile salt hydrolase (EC 3.5.1.24) (GCHOLBHSe)
   Water + Glycocholate -> Glycine + Cholate  (extracellular)

3. Taurochenodeoxycholate hydrolysis by bile salt hydrolase (EC 3.5.1.24, EC 3.5.1.74) (TCDCHOLBHSe)
   Water + Taurochenodeoxycholate -> Taurine + Chenodeoxycholate  (extracellular)

4. Taurocholate hydrolysis by bile salt hydrolase (EC 3.5.1.24) (TCHOLBHSe)
   Water + Taurocholic acid -> Taurine + Cholate  (extracellular)

5. Glycodeoxycholate hydrolysis by bile salt hydrolase (EC 3.5.1.24) (GDCABSHe)
   Water + Glycodeoxycholic Acid -> Glycine + Deoxycholic acid  (extracellular)

6. Taurodeoxycholate hydrolysis by bile salt hydrolase (EC 3.5.1.24) (TDCABSHe)
   Water + Taurodeoxycholate -> Deoxycholic acid + Taurine  (extracellular)

7. Glycolithocholate hydrolysis by bile salt hydrolase (EC 3.5.1.24) (GLCABSHe)
   Glycolithocholate + Water -> Lithocholate + Glycine  (extracellular)

8. Taurolithocholate hydrolysis by bile salt hydrolase (EC 3.5.1.24) (TLCABSHe)
   Taurolithocholate + Water -> Lithocholate + Taurine  (extracellular)